Folate metabolism in Mus musculus
Subsystem of mCADRE_iMiceBrain (BaloniLab/iMiceBrain), a genome-scale metabolic model of Mus musculus. It holds 33 reactions and 9 genes.

- Adenosine Triphosphate + Formate + 5,6,7,8-Tetrahydrofolate -> 10-Formyltetrahydrofolate + Adenosine Diphosphate + Orthophosphate in the mitochondrion. Formate tetrahydrofolate ligase  mitochondrial irreversible (EC 6.3.4.3), encoded by Mthfd1l or Mthfd1.
- Water + 5,10-Methenyltetrahydrofolate <-> 10-Formyltetrahydrofolate + Proton in the mitochondrion. Methenyltetrahydrifikate cyclohydrolase  mitochondrial (EC 1.5.1.15, 3.5.4.9), encoded by Mthfd1l or Mthfd2.
- Water + 10-Formyltetrahydrofolate-[Glu](7) -> L-Glutamate + 10-Formyltetrahydrofolate-[Glu](6) in the extracellular. Gamma-glutamyl hydrolase (10FTHF7GLU), extracellular, encoded by Ggh.
- Water + 10-Formyltetrahydrofolate-[Glu](6) -> L-Glutamate + 10-Formyltetrahydrofolate-[Glu](5) in the extracellular. Gamma-glutamyl hydrolase (10FTHF6GLU), extracellular, encoded by Ggh.
- 4 Water + 10-Formyltetrahydrofolate-[Glu](5) -> 4 L-Glutamate + 10-Formyltetrahydrofolate in the extracellular. Gamma-glutamyl hydrolase (10FTHF5GLU), extracellular, encoded by Ggh.
- 10-Formyltetrahydrofolate-[Glu](7) + Water -> 10-Formyltetrahydrofolate-[Glu](6) + L-Glutamate in the lysosome. Gamma-glutamyl hydrolase (10FTHF7GLU), lysosomal, encoded by Ggh.
- 10-Formyltetrahydrofolate-[Glu](6) + Water -> 10-Formyltetrahydrofolate-[Glu](5) + L-Glutamate in the lysosome. Gamma-glutamyl hydrolase (10FTHF6GLU), lysosomal, encoded by Ggh.
- 10-Formyltetrahydrofolate-[Glu](5) + 4 Water -> 10-Formyltetrahydrofolate + 4 L-Glutamate in the lysosome. Gamma-glutamyl hydrolase (10FTHF5GLU), lysosomal, encoded by Ggh.
- Water + Heptaglutamyl Folate (Dhf) -> L-Glutamate + Hexaglutamyl Folate (Dhf) in the extracellular. Gamma-glutamyl hydrolase (7DHF), extracellular, encoded by Ggh.
- Water + Hexaglutamyl Folate (Dhf) -> L-Glutamate + Pentaglutamyl Folate (Dhf) in the extracellular. Gamma-glutamyl hydrolase (6DHF), extracellular, encoded by Ggh.
- 4 Water + Pentaglutamyl Folate (Dhf) -> 4 L-Glutamate + 7,8-Dihydrofolate in the extracellular. Gamma-glutamyl hydrolase (5DHF), extracellular, encoded by Ggh.
- Heptaglutamyl Folate (Dhf) + Water -> Hexaglutamyl Folate (Dhf) + L-Glutamate in the lysosome. Gamma-glutamyl hydrolase (7DHF), lysosomal, encoded by Ggh.
- Hexaglutamyl Folate (Dhf) + Water -> Pentaglutamyl Folate (Dhf) + L-Glutamate in the lysosome. Gamma-glutamyl hydrolase (6DHF), lysosomal, encoded by Ggh.
- Pentaglutamyl Folate (Dhf) + 4 Water -> 7,8-Dihydrofolate + 4 L-Glutamate in the lysosome. Gamma-glutamyl hydrolase (5DHF), lysosomal, encoded by Ggh.
- Water + Heptaglutamyl Folate (Thf) -> L-Glutamate + Hexaglutamyl Folate (Thf) in the extracellular. Gamma-glutamyl hydrolase (7THF), extracellular, encoded by Ggh.
- Water + Hexaglutamyl Folate (Thf) -> L-Glutamate + Pentaglutamyl Folate (Thf) in the extracellular. Gamma-glutamyl hydrolase (6THF), extracellular, encoded by Ggh.
- 4 Water + Pentaglutamyl Folate (Thf) -> 4 L-Glutamate + 5,6,7,8-Tetrahydrofolate in the extracellular. Gamma-glutamyl hydrolase (5THF), extracellular, encoded by Ggh.
- Heptaglutamyl Folate (Thf) + Water -> Hexaglutamyl Folate (Thf) + L-Glutamate in the lysosome. Gamma-glutamyl hydrolase (7THF), lysosomal, encoded by Ggh.
- Hexaglutamyl Folate (Thf) + Water -> Pentaglutamyl Folate (Thf) + L-Glutamate in the lysosome. Gamma-glutamyl hydrolase (6THF), lysosomal, encoded by Ggh.
- Pentaglutamyl Folate (Thf) + 4 Water -> 4 L-Glutamate + 5,6,7,8-Tetrahydrofolate in the lysosome. Gamma-glutamyl hydrolase (5THF), lysosomal, encoded by Ggh.
- Nicotinamide Adenine Dinucleotide Phosphate + 5,10-Methylenetetrahydrofolate <-> Nicotinamide Adenine Dinucleotide Phosphate - Reduced + 5,10-Methenyltetrahydrofolate in the mitochondrion. Methylenetetrahydrofolate dehydrogenase  NADP   mitochondrial (EC 1.5.1.5), encoded by Mthfd1l or Mthfd2 or Mthfd1.
- Proton + Nicotinamide Adenine Dinucleotide Phosphate - Reduced + 7,8-Dihydrofolate <-> Nicotinamide Adenine Dinucleotide Phosphate + 5,6,7,8-Tetrahydrofolate in the cytoplasm. Dihydrofolate reductase (EC 1.5.1.3), encoded by Dhfr.
- 6 Adenosine Triphosphate + 6 L-Glutamate + 5,6,7,8-Tetrahydrofolate -> 6 Adenosine Diphosphate + 6 Proton + 6 Orthophosphate + Heptaglutamyl Folate (Thf) in the cytoplasm. Folylpolyglutamyl Synthetase, encoded by Fpgs.
- 6 Water + Heptaglutamyl Folate (Thf) -> 6 L-Glutamate + 5,6,7,8-Tetrahydrofolate in the cytoplasm. Gamma-Glutamyl Hydrolase, encoded by Ggh.
- Adenosine Triphosphate + 4 L-Glutamate + 7,8-Dihydrofolate -> 3 Water + Adenosine Diphosphate + Proton + Orthophosphate + Pentaglutamyl Folate (Dhf) in the cytoplasm. Folylpolyglutamate Synthetase (Dhf), encoded by Fpgs.
- Adenosine Triphosphate + L-Glutamate + Pentaglutamyl Folate (Dhf) -> Adenosine Diphosphate + Proton + Orthophosphate + Hexaglutamyl Folate (Dhf) in the cytoplasm. Folylpolyglutamate  synthetase (DHF), encoded by Fpgs.
- Adenosine Triphosphate + L-Glutamate + Hexaglutamyl Folate (Dhf) -> Adenosine Diphosphate + Proton + Orthophosphate + Heptaglutamyl Folate (Dhf) in the cytoplasm. Folylpolyglutamate synthetase (DHF), encoded by Fpgs.
- 10-Formyltetrahydrofolate-[Glu](5) + Adenosine Triphosphate + L-Glutamate -> 10-Formyltetrahydrofolate-[Glu](6) + Adenosine Diphosphate + Proton + Orthophosphate in the cytoplasm. Folylpolyglutamate synthetase (10fthf), encoded by Fpgs.
- 10-Formyltetrahydrofolate-[Glu](6) + Adenosine Triphosphate + L-Glutamate -> 10-Formyltetrahydrofolate-[Glu](7) + Adenosine Diphosphate + Proton + Orthophosphate in the cytoplasm. Folylpolyglutamate synthetase (10fthf), encoded by Fpgs.
- 10-Formyltetrahydrofolate + Adenosine Triphosphate + 4 L-Glutamate -> 10-Formyltetrahydrofolate-[Glu](5) + 3 Water + Adenosine Diphosphate + Proton + Orthophosphate in the cytoplasm. Folylpolyglutamate Synthetase (10Fthf), encoded by Fpgs.
- Nicotinamide Adenine Dinucleotide + 5,10-Methylenetetrahydrofolate <-> Nicotinamide Adenine Dinucleotide - Reduced + 5,10-Methenyltetrahydrofolate in the cytoplasm. Methylenetetrahydrofolate dehydrogenase  NAD (EC 1.5.1.15), encoded by Mthfd2l or Mthfd2.
- Water + 5,10-Methenyltetrahydrofolate <-> 10-Formyltetrahydrofolate + Proton in the cytoplasm. Methenyltetrahydrofolate cyclohydrolase (EC 1.5.1.15, 3.5.4.9), encoded by Mthfd1 or Mthfd2l.
- 10-Formyltetrahydrofolate + Water + Nicotinamide Adenine Dinucleotide Phosphate -> Proton + Nicotinamide Adenine Dinucleotide Phosphate - Reduced + Carbon Dioxide + 5,6,7,8-Tetrahydrofolate in the cytoplasm. 10-formyltetrahydrofolate:NADP+ oxidoreductase (EC 1.5.1.6), encoded by Aldh1l1 or Aldh1l2.